One subsystem of 89153.9 (emmamglass/ProbioticsAndWomensHealth), a genome-scale metabolic model of [Clostridium] hylemonae: 17 reactions and 24 genes.
The model file names no subsystems; reactions are grouped by the subsystem or pathway that their identifiers have in BiGG, VMH, KEGG or MetaCyc, so a group may be only a fragment of its pathway.
The model names genes by KEGG entries, such as psin:CAK95_10085. These are probably homologs, not this organism's own genes.

- 2-Amino-3-carboxymuconate semialdehyde + H+ => 2-Aminomuconate semialdehyde + CO2 in the cytosol. 2-Amino-3-carboxymuconate semialdehyde carboxy-lyase (EC 4.1.1.45), encoded by psin:CAK95_10085 or ngl:RG1141_PA10270 or gtn:GTNG_3156 or bfd:NCTC4823_00788 or lyz:DCE79_01730 or fpn:ABE65_004715.
- o-Aminomuconate + H2O => 4-Oxalocrotonate + NH3 in the cytosol. 2-Aminomuconate Aminohydrolase (EC 3.5.99.5), encoded by lum:CNR27_08230 or sufl:FIL70_14010.
- Indole-3-acetamide + H2O => Indoleacetate + NH3 in the cytosol. Indole Acetamide Hydrolase (EC 3.5.1.4), encoded by bfm:BP422_07935 or vei:Veis_0353 or lagg:B0E33_10030.
- H2O + NAD + Indoleacetaldehyde <=> NADH + 2 H+ + Indoleacetate in the cytosol. Indole-3-acetaldehyde:NAD+ oxidoreductase (EC 1.2.1.3), encoded by ddl:Desdi_0680.
- Serotonin + Acetyl-CoA => N-Acetylserotonin + CoA + H+ in the cytosol. Acetyl-CoA:aralkylamine N-acetyltransferase (EC 2.3.1.87), encoded by ssur:ATE40_014685.
- N-Formylkynurenine + H2O <=> L-Kynurenine + Formate + H+ in the cytosol. Arylformamidase (EC 3.5.1.9), encoded by bgm:CAL15_21175 or pul:NT08PM_1655 or pbd:PBOR_18525 or cmiu:B1H56_09825 or gfe:Gferi_13145 or smu:SMU_1172c.
- 5-Hydroxy-N-formylkynurenine + H2O <=> 5-Hydroxykynurenine + Formate + H+ in the cytosol. Aryl-formylamine amidohydrolase (EC 3.5.1.9), encoded by bgm:CAL15_21175 or pul:NT08PM_1655 or pbd:PBOR_18525 or cmiu:B1H56_09825 or gfe:Gferi_13145 or smu:SMU_1172c.
- Formylanthranilate + H2O <=> Anthranilate + Formate + H+ in the cytosol. N-Formylanthranilate amidohydrolase (EC 3.5.1.9), encoded by bgm:CAL15_21175 or pul:NT08PM_1655 or pbd:PBOR_18525 or cmiu:B1H56_09825 or gfe:Gferi_13145 or smu:SMU_1172c.
- L-Kynurenine + H2O => L-Alanine + H+ + Anthranilate in the cytosol. L-Kynurenine hydrolase (EC 3.7.1.3), encoded by keb:GXN75_09870 or kbs:EPA93_17675.
- 3-Hydroxy-L-kynurenine + H2O => L-Alanine + H+ + 3-Hydroxyanthranilate in the cytosol. 3-Hydroxy-L-kynurenine hydrolase (EC 3.7.1.3), encoded by keb:GXN75_09870 or kbs:EPA93_17675.
- 2 3-Hydroxyanthranilate + 4 O2 => 2 O2- + Cinnavalininate + 2 H2O2 + 2 H+ in the cytosol. Hydorogen-peroxide:hydrogen-peroxide oxidoreductase (EC 1.11.1.21, 1.11.1.6), encoded by cle:Clole_0145 or rsa:RSal33209_0845.
- H2O + N-Formylkynurenine => L-Alanine + H+ + Formylanthranilate in the cytosol. Formylkynurenine hydrolase (EC 3.7.1.3), encoded by keb:GXN75_09870 or kbs:EPA93_17675.
- Tryptamine + H2O + O2 => Indoleacetaldehyde + NH3 + H2O2 in the cytosol. Tryptamine:Oxygen Oxidoreductase(Deaminating) (EC 1.4.3.22, 1.4.3.4, 1.4.3.6), encoded by req:REQ_00370.
- H2O + O2 + Serotonin => 5-Hydroxyindoleacetaldehyde + NH3 + H2O2 in the cytosol. Serotonin Oxidase (EC 1.4.3.4), encoded by req:REQ_00370.
- H2O + NAD + 5-Hydroxyindoleacetaldehyde <=> 5-Hydroxyindoleacetate + NADH + 2 H+ in the cytosol. 5-Hydroxyindoleacetaldehyde:NAD+ oxidoreductase (EC 1.2.1.3), encoded by ddl:Desdi_0680.
- 3-Hydroxykynurenamine + O2 => Quinoline-4,8-diol + NH3 + H2O2 in the cytosol. 3-Hydroxykynurenamine:Oxygen Oxidoreductase(Deaminating)(Flavin-Containing) (EC 1.4.3.4), encoded by req:REQ_00370.
- 5-Hydroxykynurenamine + O2 => Quinoline-4,6-diol + NH3 + H2O2 in the cytosol. 5-Hydroxykynurenamine:Oxygen Oxidoreductase(Deaminating)(Flavin-Containing) (EC 1.4.3.4), encoded by req:REQ_00370.

Genes: cle:Clole_0145, rsa:RSal33209_0845, psin:CAK95_10085, ngl:RG1141_PA10270, gtn:GTNG_3156, bfd:NCTC4823_00788, lyz:DCE79_01730, fpn:ABE65_004715, lum:CNR27_08230, sufl:FIL70_14010, bfm:BP422_07935, vei:Veis_0353, lagg:B0E33_10030, ssur:ATE40_014685, bgm:CAL15_21175, pul:NT08PM_1655, pbd:PBOR_18525, cmiu:B1H56_09825, gfe:Gferi_13145, smu:SMU_1172c, keb:GXN75_09870, kbs:EPA93_17675, req:REQ_00370, ddl:Desdi_0680

Subsystem: Tryptophan metabolism